AGORA 1.03 Propionibacterium freudenreichii subsp. shermanii CIRM-BIA1: Lysine metabolism
Organism: Propionibacterium freudenreichii subsp. shermanii CIRM-BIA1
9 reactions and 7 genes.

reaction | equation | compartment | EC | gene rule | PMID
N-acetyl-L,L-diaminopimelate deacetylase | Water + N6-Acetyl-LL-2,6-diaminoheptanedioate <=> LL-2,6-Diaminoheptanedioate + acetate | cytosol | 3.5.1.47 | g.3231.peg.341 | -
diaminopimelate epimerase | LL-2,6-Diaminoheptanedioate <=> meso-2,6-Diaminoheptanedioate | cytosol | 5.1.1.7 | g.3231.peg.834 | -
diaminopimelate decarboxylase | meso-2,6-Diaminoheptanedioate + proton => carbon dioxide + L-lysinium(1+) | cytosol | 4.1.1.20 | g.3231.peg.618 | -
dihydrodipicolinate synthase | L-Aspartate 4-semialdehyde + pyruvate => 2,3-Dihydrodipicolinate + 2 Water + proton | cytosol | - | g.3231.peg.569 | -
dihydrodipicolinate reductase (NADPH) | 2,3-Dihydrodipicolinate + proton + Nicotinamide adenine dinucleotide phosphate - reduced => Nicotinamide adenine dinucleotide phosphate + 2,3,4,5-Tetrahydrodipicolinate | cytosol | 1.3.1.26 | g.3231.peg.453 | -
tetrahydrodipicolinate succinylase | Water + Succinyl-CoA + 2,3,4,5-Tetrahydrodipicolinate => Coenzyme A + N-Succinyl-2-L-amino-6-oxoheptanedioate | cytosol | 2.3.1.117 | g.3231.peg.136 | -
succinyldiaminopimelate transaminase | 2-Oxoglutarate + N-Succinyl-LL-2,6-diaminoheptanedioate <=> L-glutamate(1-) + N-Succinyl-2-L-amino-6-oxoheptanedioate | cytosol | 2.6.1.17 | - | -
L-2-Amino-6-oxopimelate conversion to 2,3,4,5-Tetrahydrodipicolinate (spontaneous) | L-2-Amino-6-oxopimelate => Water + proton + 2,3,4,5-Tetrahydrodipicolinate | cytosol | - | - | -
succinyl-diaminopimelate desuccinylase | Water + N-Succinyl-LL-2,6-diaminoheptanedioate => LL-2,6-Diaminoheptanedioate + Succinate | cytosol | 3.5.1.18 | g.3231.peg.812 | -